Primary amine metabolism in Escherichia coli MP021017 2
Subsystem of AGORA2 Escherichia coli MP021017 2, a genome-scale metabolic model of Escherichia coli MP021017 2, version 2.01. It holds 3 reactions and 4 genes.

reaction | equation | compartment | EC | gene rule | PMID
Octopamine hydro-lyase (deaminating) | p-Hydroxyphenylethanolamine <=> (4-hydroxyphenyl)acetaldehyde + Ammonium | cytosol | - | WP_001685229.1 or ECMP0210172_RS13675 | -
NADH:trimethylamine-N-oxide oxidoreductase, irreversible | FAD + H2O + trimethylamine => FADH2 + H+ + Trimethylamine N-oxide | cytosol | - | ECMP0210172_RS06475 or ECMP0210172_RS11580 | -
NADH:trimethylamine-N-oxide oxidorductase, irreversible | 2 H+ + NADH + Trimethylamine N-oxide => H2O + NAD+ + trimethylamine | cytosol | - | ECMP0210172_RS11580 or ECMP0210172_RS06475 | -

Genes: ECMP0210172_RS06475, ECMP0210172_RS11580, WP_001685229.1, ECMP0210172_RS13675